sucrose degradation III (sucrose invertase) in Faecalibacterium taiwanense
Subsystem of faecalibacterium_taiwanense (brovolia/bacmodel), a genome-scale metabolic model of Faecalibacterium taiwanense. It holds 42 reactions and 4 genes.

1. sucrose glucohydrolase, EC 3.2.1.20
   H2O + Sucrose => D-Glucose + D-Fructose  (cytosol)
   Genes: scaffold2_size492260_214

2. ATP:D-glucose 6-phosphotransferase, EC 2.7.1.1, 2.7.1.2
   D-Glucose + ATP => H+ + ADP + D-glucose-6-phosphate  (cytosol)
   Genes: scaffold4_size319973_18

3. D-glucose-6-phosphate aldose-ketose-isomerase, EC 5.3.1.9
   D-glucose-6-phosphate <=> D-fructose-6-phosphate  (cytosol)
   Genes: scaffold1_size448814_269 or scaffold8_size144476_58

4. beta-D-Glucose 6-phosphate ketol-isomerase, EC 5.3.1.9
   beta-D-Glucose 6-phosphate <=> D-fructose-6-phosphate  (cytosol)
   Genes: scaffold1_size448814_269 or scaffold8_size144476_58

5. alpha-D-Glucose 6-phosphate ketol-isomerase, EC 5.3.1.9
   D-glucose-6-phosphate <=> beta-D-Glucose 6-phosphate  (cytosol)
   Genes: scaffold1_size448814_269 or scaffold8_size144476_58

6. ITP:D-glucose 6-phosphotransferase, EC 2.7.1.1, 2.7.1.2
   D-Glucose + ITP => H+ + D-glucose-6-phosphate + IDP  (cytosol)
   Genes: scaffold4_size319973_18

7. dATP:D-glucose 6-phosphotransferase, EC 2.7.1.1, 2.7.1.2
   D-Glucose + dATP => H+ + D-glucose-6-phosphate + dADP  (cytosol)
   Genes: scaffold4_size319973_18

8. ATP:D-fructose 6-phosphotransferase, EC 2.7.1.1, 2.7.1.2
   ATP + D-Fructose => H+ + ADP + D-fructose-6-phosphate  (cytosol)
   Genes: scaffold4_size319973_18

9. ITP:D-fructose 6-phosphotransferase, EC 2.7.1.1, 2.7.1.2
   ITP + D-Fructose => H+ + IDP + D-fructose-6-phosphate  (cytosol)
   Genes: scaffold4_size319973_18

10. dATP:D-fructose 6-phosphotransferase, EC 2.7.1.1, 2.7.1.2
   D-Fructose + dATP => H+ + D-fructose-6-phosphate + dADP  (cytosol)
   Genes: scaffold4_size319973_18

11. ATP:D-fructose 6-phosphotransferase, EC 2.7.1.1, 2.7.1.2
   ATP + D-Fructose => H+ + ADP + 6-O-phosphonato-beta-D-fructofuranose  (cytosol)
   Genes: scaffold4_size319973_18

12. alpha-D-Glucose 6-phosphate ketol-isomerase, EC 5.3.1.9
   6-O-phosphonato-alpha-D-glucopyranose <=> 6-O-phosphonato-beta-D-fructofuranose  (cytosol)
   Genes: scaffold1_size448814_269 or scaffold8_size144476_58

13. ITP:D-fructose 6-phosphotransferase, EC 2.7.1.1, 2.7.1.2
   ITP + D-Fructose => H+ + IDP + 6-O-phosphonato-beta-D-fructofuranose  (cytosol)
   Genes: scaffold4_size319973_18

14. dATP:D-fructose 6-phosphotransferase, EC 2.7.1.1, 2.7.1.2
   D-Fructose + dATP => H+ + dADP + 6-O-phosphonato-beta-D-fructofuranose  (cytosol)
   Genes: scaffold4_size319973_18

15. ATP:D-mannose 6-phosphotransferase, EC 2.7.1.1, 2.7.1.2
   ATP + D-Mannose => H+ + ADP + D-mannose-6-phosphate  (cytosol)
   Genes: scaffold4_size319973_18

16. ITP:D-mannose 6-phosphotransferase, EC 2.7.1.1, 2.7.1.2
   ITP + D-Mannose => H+ + IDP + D-mannose-6-phosphate  (cytosol)
   Genes: scaffold4_size319973_18

17. dATP:D-mannose 6-phosphotransferase, EC 2.7.1.1, 2.7.1.2
   dATP + D-Mannose => H+ + dADP + D-mannose-6-phosphate  (cytosol)
   Genes: scaffold4_size319973_18

18. ATP:beta-D-glucose 6-phosphotransferase, EC 2.7.1.1, 2.7.1.2
   beta-D-Glucose + ATP => H+ + ADP + beta-D-Glucose 6-phosphate  (cytosol)
   Genes: scaffold4_size319973_18

19. ATP:D-glucosamine 6-phosphotransferase, EC 2.7.1.1, 2.7.1.2
   ATP + GLUM => H+ + ADP + D-Glucosamine phosphate  (cytosol)
   Genes: scaffold4_size319973_18

20. ITP:D-glucosamine 6-phosphotransferase, EC 2.7.1.1, 2.7.1.2
   ITP + GLUM => H+ + IDP + D-Glucosamine phosphate  (cytosol)
   Genes: scaffold4_size319973_18

21. dATP:D-glucosamine 6-phosphotransferase, EC 2.7.1.1, 2.7.1.2
   dATP + GLUM => H+ + D-Glucosamine phosphate + dADP  (cytosol)
   Genes: scaffold4_size319973_18

22. ATP:D-hexose 6-phosphotransferase, EC 2.7.1.1, 2.7.1.2
   ATP + D-Hexose => ADP + D-Hexose 6-phosphate  (cytosol)
   Genes: scaffold4_size319973_18

23. ITP:D-hexose 6-phosphotransferase, EC 2.7.1.1, 2.7.1.2
   ITP + D-Hexose => IDP + D-Hexose 6-phosphate  (cytosol)
   Genes: scaffold4_size319973_18

24. dATP:D-hexose 6-phosphotransferase, EC 2.7.1.1, 2.7.1.2
   dATP + D-Hexose => dADP + D-Hexose 6-phosphate  (cytosol)
   Genes: scaffold4_size319973_18

25. ATP:D-hexose 6-phosphotransferase, EC 2.7.1.1, 2.7.1.2
   ATP + Sorbitol => H+ + ADP + Sorbitol 6-phosphate  (cytosol)
   Genes: scaffold4_size319973_18

26. ITP:D-hexose 6-phosphotransferase, EC 2.7.1.1, 2.7.1.2
   ITP + Sorbitol => H+ + IDP + Sorbitol 6-phosphate  (cytosol)
   Genes: scaffold4_size319973_18

27. dATP:D-hexose 6-phosphotransferase, EC 2.7.1.1, 2.7.1.2
   dATP + Sorbitol => H+ + dADP + Sorbitol 6-phosphate  (cytosol)
   Genes: scaffold4_size319973_18

28. ITP:D-glucose 6-phosphotransferase, EC 2.7.1.1, 2.7.1.2
   ITP + ALPHA-D-GLUCOSE => H+ + IDP + 6-O-phosphonato-alpha-D-glucopyranose  (cytosol)
   Genes: scaffold4_size319973_18

29. ITP:D-glucose 6-phosphotransferase, EC 2.7.1.1, 2.7.1.2
   beta-D-Glucose + ITP => H+ + IDP + beta-D-Glucose 6-phosphate  (cytosol)
   Genes: scaffold4_size319973_18

30. dATP:D-glucose 6-phosphotransferase, EC 2.7.1.1, 2.7.1.2
   dATP + ALPHA-D-GLUCOSE => H+ + dADP + 6-O-phosphonato-alpha-D-glucopyranose  (cytosol)
   Genes: scaffold4_size319973_18

31. dATP:D-glucose 6-phosphotransferase, EC 2.7.1.1, 2.7.1.2
   beta-D-Glucose + dATP => H+ + dADP + beta-D-Glucose 6-phosphate  (cytosol)
   Genes: scaffold4_size319973_18

32. ATP:D-mannose 6-phosphotransferase, EC 2.7.1.1, 2.7.1.2
   ATP + ALPHA-D-MANNOSE => H+ + ADP + D-mannose-6-phosphate  (cytosol)
   Genes: scaffold4_size319973_18

33. ATP:D-mannose 6-phosphotransferase, EC 2.7.1.1, 2.7.1.2
   ATP + beta-D-Mannose => H+ + ADP + D-mannose-6-phosphate  (cytosol)
   Genes: scaffold4_size319973_18

34. ITP:D-mannose 6-phosphotransferase, EC 2.7.1.1, 2.7.1.2
   ITP + ALPHA-D-MANNOSE => H+ + IDP + D-mannose-6-phosphate  (cytosol)
   Genes: scaffold4_size319973_18

35. ITP:D-mannose 6-phosphotransferase, EC 2.7.1.1, 2.7.1.2
   ITP + beta-D-Mannose => H+ + IDP + D-mannose-6-phosphate  (cytosol)
   Genes: scaffold4_size319973_18

36. dATP:D-mannose 6-phosphotransferase, EC 2.7.1.1, 2.7.1.2
   dATP + ALPHA-D-MANNOSE => H+ + dADP + D-mannose-6-phosphate  (cytosol)
   Genes: scaffold4_size319973_18

37. dATP:D-mannose 6-phosphotransferase, EC 2.7.1.1, 2.7.1.2
   dATP + beta-D-Mannose => H+ + dADP + D-mannose-6-phosphate  (cytosol)
   Genes: scaffold4_size319973_18

38. ATP:alpha-D-glucose 6-phosphotransferase, EC 2.7.1.1, 2.7.1.2
   ATP + ALPHA-D-GLUCOSE => H+ + ADP + 6-O-phosphonato-alpha-D-glucopyranose  (cytosol)
   Genes: scaffold4_size319973_18

39. ATP:D-glucosamine 6-phosphotransferase, EC 2.7.1.1, 2.7.1.2
   ATP + beta-D-Glucosamine => H+ + ADP + D-Glucosamine phosphate  (cytosol)
   Genes: scaffold4_size319973_18

40. ITP:D-glucosamine 6-phosphotransferase, EC 2.7.1.1, 2.7.1.2
   ITP + beta-D-Glucosamine => H+ + IDP + D-Glucosamine phosphate  (cytosol)
   Genes: scaffold4_size319973_18

41. dATP:D-glucosamine 6-phosphotransferase, EC 2.7.1.1, 2.7.1.2
   dATP + beta-D-Glucosamine => H+ + D-Glucosamine phosphate + dADP  (cytosol)
   Genes: scaffold4_size319973_18

42. ATP:D-fructose 6-phosphotransferase, EC 2.7.1.1, 2.7.1.2
   ATP + FRUCTOSE => H+ + ADP + 6-O-phosphonato-beta-D-fructofuranose  (cytosol)
   Genes: scaffold4_size319973_18

Genes: scaffold4_size319973_18, scaffold1_size448814_269, scaffold8_size144476_58, scaffold2_size492260_214